# Streptomycin biosynthesis - Acinetobacter baumannii AYE
KEGG pathway aby00521
Organism: Acinetobacter baumannii AYE (Prokaryotes > Bacteria > other Gammaproteobacteria > Acinetobacter)
Genes are placed on KEGG's reference pathway by orthology. The organism may not use every step.
Class: Metabolism > Biosynthesis of other secondary metabolites

Reactions:
D-Glucose 1-phosphate <=> D-Glucose 6-phosphate (R08639, EC 5.4.2.2). Catalysed by phosphomannomutase / phosphoglucomutase: algC (ABAYE2928).
1D-myo-Inositol 3-phosphate => myo-Inositol. 1D-myo-Inositol 3-phosphate + H2O <=> myo-Inositol + Orthophosphate (R01187, EC 3.1.3.25). Catalysed by myo-inositol-1(or 4)-monophosphatase: suhB (ABAYE0382).
